BU (cumbof/muODE): S-methyl-5-thio-alpha-D-ribose 1-phosphate degradation I
Organism: an organism or community that the file does not name
3 reactions and 1 gene.

1. 2-Oxoglutaramate amidohydrolase (rxn00200_c0), EC 3.5.1.3, 3.5.1.111
   H2O + 2-Oxoglutaramate → 2-Oxoglutarate + NH3  (cytosol)
   Genes: CP102263_1_2200

2. 2-Oxosuccinamate amidohydrolase (rxn00254_c0), EC 3.5.1.3, 3.5.1.111
   H2O + 2-Oxosuccinamate → NH3 + Oxaloacetate  (cytosol)
   Genes: CP102263_1_2200

3. Monoamide of a dicarboxylic acid amidohydrolase (rxn06489_c0), EC 3.5.1.3, 3.5.1.111
   H2O + Monoamide of a dicarboxylic acid ⇌ NH3 + Dicarboxylate  (cytosol)
   Genes: CP102263_1_2200